One subsystem of KBase model GCF_001457475.1, a genome-scale metabolic model of Achromobacter xylosoxidans: 6 reactions and 8 genes.
The model file names no subsystems; reactions are grouped by the subsystem or pathway that their identifiers have in BiGG, VMH, KEGG or MetaCyc, so a group may be only a fragment of its pathway.

- 2,4-Dihydroxyhept-2-enedioate => Pyruvate + 4-Oxobutanoate in the cytosol. rxn01203 (EC 4.1.2.-), encoded by AT699_RS19560.
- O2 + Homoprotocatechuate => H+ + 5-Carboxymethyl-2-hydroxymuconic semialdehyde in the cytosol. 3,4-Dihydroxyphenylacetate:oxygen 2,3-oxidoreductase (decyclizing) (EC 1.13.11.15), encoded by AT699_RS19535.
- H2O + NAD + 5-Carboxymethyl-2-hydroxymuconic semialdehyde => NADH + 2 H+ + 5-Carboxymethyl-2-hydroxymuconate in the cytosol. 5-carboxymethyl-2-hydroxymuconic-semialdehyde:NAD+ oxidoreductase (EC 1.1.1.312, 1.2.1.45, 1.2.1.60), encoded by AT699_RS19540.
- 2,4-Dihydroxyhept-2-enedioate => H2O + 2-Oxohept-3-enedioate in the cytosol. rxn02883 (EC 4.2.1.-), encoded by AT699_RS19555 and AT699_RS14335.
- H+ + 5-Carboxy-2-oxohept-3-enedioate => CO2 + 2-Hydroxyhepta-2,4-dienedioate in the cytosol. 5-Oxopent-3-ene-1,2,5-tricarboxylate carboxy-lyase (EC 4.1.1.68), encoded by AT699_RS19545 and AT699_RS19550 and AT699_RS19530.
- 2-Hydroxyhepta-2,4-dienedioate => 2-Oxohept-3-enedioate in the cytosol. rxn02885 (EC 5.3.2.M1, 5.3.3.-), encoded by AT699_RS19545 and AT699_RS19550.

Subsystem: Tyrosine metabolism